Carnitine O-palmitoyltransferase 1, liver isoform (gene CPT1A, UniProt P50416, HMDBP00309, locus 11q13.2); also called CPT I, CPT1-L, CPTI-L, Carnitine O-palmitoyltransferase I, liver isoform, Carnitine palmitoyltransferase 1A (part 22 of 26)

Organism: Homo sapiens

Associated metabolites
TG(20:3n6/22:5(7Z,10Z,13Z,16Z,19Z)/22:2(13Z,16Z)); TG(20:3n6/22:5(7Z,10Z,13Z,16Z,19Z)/22:4(7Z,10Z,13Z,16Z)); TG(20:3n6/22:5(7Z,10Z,13Z,16Z,19Z)/22:5(4Z,7Z,10Z,13Z,16Z)); TG(20:3n6/22:5(7Z,10Z,13Z,16Z,19Z)/18:3(9Z,12Z,15Z)); TG(20:3n6/22:5(7Z,10Z,13Z,16Z,19Z)/18:4(6Z,9Z,12Z,15Z)); TG(20:3n6/22:5(7Z,10Z,13Z,16Z,19Z)/20:4(8Z,11Z,14Z,17Z)); TG(20:3n6/22:5(7Z,10Z,13Z,16Z,19Z)/20:5(5Z,8Z,11Z,14Z,17Z)); TG(20:3n6/22:5(7Z,10Z,13Z,16Z,19Z)/22:5(7Z,10Z,13Z,16Z,19Z)); TG(20:3n6/22:5(7Z,10Z,13Z,16Z,19Z)/22:6(4Z,7Z,10Z,13Z,16Z,19Z)); TG(20:3n6/22:5(7Z,10Z,13Z,16Z,19Z)/O-18:0); TG(20:3n6/22:6(4Z,7Z,10Z,13Z,16Z,19Z)/20:3n6); TG(20:3n6/22:6(4Z,7Z,10Z,13Z,16Z,19Z)/20:4(5Z,8Z,11Z,14Z)); TG(20:3n6/22:6(4Z,7Z,10Z,13Z,16Z,19Z)/22:2(13Z,16Z)); TG(20:3n6/22:6(4Z,7Z,10Z,13Z,16Z,19Z)/22:4(7Z,10Z,13Z,16Z)); TG(20:3n6/22:6(4Z,7Z,10Z,13Z,16Z,19Z)/22:5(4Z,7Z,10Z,13Z,16Z)); TG(20:3n6/22:6(4Z,7Z,10Z,13Z,16Z,19Z)/18:3(9Z,12Z,15Z)); TG(20:3n6/22:6(4Z,7Z,10Z,13Z,16Z,19Z)/18:4(6Z,9Z,12Z,15Z)); TG(20:3n6/22:6(4Z,7Z,10Z,13Z,16Z,19Z)/20:4(8Z,11Z,14Z,17Z)); TG(20:3n6/22:6(4Z,7Z,10Z,13Z,16Z,19Z)/20:5(5Z,8Z,11Z,14Z,17Z)); TG(20:3n6/22:6(4Z,7Z,10Z,13Z,16Z,19Z)/22:5(7Z,10Z,13Z,16Z,19Z)); TG(20:3n6/22:6(4Z,7Z,10Z,13Z,16Z,19Z)/22:6(4Z,7Z,10Z,13Z,16Z,19Z)); TG(20:3n6/22:6(4Z,7Z,10Z,13Z,16Z,19Z)/O-18:0); TG(20:3n6/O-18:0/20:3n6); TG(20:3n6/O-18:0/20:4(5Z,8Z,11Z,14Z)); TG(20:3n6/O-18:0/22:2(13Z,16Z)); TG(20:3n6/O-18:0/22:4(7Z,10Z,13Z,16Z)); TG(20:3n6/O-18:0/22:5(4Z,7Z,10Z,13Z,16Z)); TG(20:3n6/O-18:0/18:3(9Z,12Z,15Z)); TG(20:3n6/O-18:0/18:4(6Z,9Z,12Z,15Z)); TG(20:3n6/O-18:0/20:4(8Z,11Z,14Z,17Z)); TG(20:3n6/O-18:0/20:5(5Z,8Z,11Z,14Z,17Z)); TG(20:3n6/O-18:0/22:5(7Z,10Z,13Z,16Z,19Z)); TG(20:3n6/O-18:0/22:6(4Z,7Z,10Z,13Z,16Z,19Z)); TG(20:4(5Z,8Z,11Z,14Z)/14:0/22:2(13Z,16Z)); TG(20:4(5Z,8Z,11Z,14Z)/14:0/22:4(7Z,10Z,13Z,16Z)); TG(20:4(5Z,8Z,11Z,14Z)/14:0/22:5(4Z,7Z,10Z,13Z,16Z)); TG(20:4(5Z,8Z,11Z,14Z)/14:0/18:4(6Z,9Z,12Z,15Z)); TG(20:4(5Z,8Z,11Z,14Z)/14:0/20:4(8Z,11Z,14Z,17Z)); TG(20:4(5Z,8Z,11Z,14Z)/14:0/20:5(5Z,8Z,11Z,14Z,17Z)); TG(20:4(5Z,8Z,11Z,14Z)/14:0/22:5(7Z,10Z,13Z,16Z,19Z)); TG(20:4(5Z,8Z,11Z,14Z)/14:0/22:6(4Z,7Z,10Z,13Z,16Z,19Z)); TG(20:4(5Z,8Z,11Z,14Z)/14:0/O-18:0); TG(20:4(5Z,8Z,11Z,14Z)/15:0/20:4(5Z,8Z,11Z,14Z)); TG(20:4(5Z,8Z,11Z,14Z)/15:0/22:2(13Z,16Z)); TG(20:4(5Z,8Z,11Z,14Z)/15:0/22:4(7Z,10Z,13Z,16Z)); TG(20:4(5Z,8Z,11Z,14Z)/15:0/22:5(4Z,7Z,10Z,13Z,16Z)); TG(20:4(5Z,8Z,11Z,14Z)/15:0/18:3(9Z,12Z,15Z)); TG(20:4(5Z,8Z,11Z,14Z)/15:0/18:4(6Z,9Z,12Z,15Z)); TG(20:4(5Z,8Z,11Z,14Z)/15:0/20:4(8Z,11Z,14Z,17Z)); TG(20:4(5Z,8Z,11Z,14Z)/15:0/20:5(5Z,8Z,11Z,14Z,17Z)); TG(20:4(5Z,8Z,11Z,14Z)/15:0/22:5(7Z,10Z,13Z,16Z,19Z)); TG(20:4(5Z,8Z,11Z,14Z)/15:0/22:6(4Z,7Z,10Z,13Z,16Z,19Z)); TG(20:4(5Z,8Z,11Z,14Z)/15:0/O-18:0); TG(20:4(5Z,8Z,11Z,14Z)/16:0/20:4(5Z,8Z,11Z,14Z)); TG(20:4(5Z,8Z,11Z,14Z)/16:0/22:2(13Z,16Z)); TG(20:4(5Z,8Z,11Z,14Z)/16:0/22:4(7Z,10Z,13Z,16Z)); TG(20:4(5Z,8Z,11Z,14Z)/16:0/22:5(4Z,7Z,10Z,13Z,16Z)); TG(20:4(5Z,8Z,11Z,14Z)/16:0/18:4(6Z,9Z,12Z,15Z)); TG(20:4(5Z,8Z,11Z,14Z)/16:0/20:4(8Z,11Z,14Z,17Z)); TG(20:4(5Z,8Z,11Z,14Z)/16:0/20:5(5Z,8Z,11Z,14Z,17Z)); TG(20:4(5Z,8Z,11Z,14Z)/16:0/22:5(7Z,10Z,13Z,16Z,19Z)); TG(20:4(5Z,8Z,11Z,14Z)/16:0/O-18:0); TG(20:4(5Z,8Z,11Z,14Z)/18:0/20:4(5Z,8Z,11Z,14Z)); TG(20:4(5Z,8Z,11Z,14Z)/18:0/22:2(13Z,16Z)); TG(20:4(5Z,8Z,11Z,14Z)/18:0/22:4(7Z,10Z,13Z,16Z)); TG(20:4(5Z,8Z,11Z,14Z)/18:0/22:5(4Z,7Z,10Z,13Z,16Z)); TG(20:4(5Z,8Z,11Z,14Z)/18:0/18:4(6Z,9Z,12Z,15Z)); TG(20:4(5Z,8Z,11Z,14Z)/18:0/20:4(8Z,11Z,14Z,17Z)); TG(20:4(5Z,8Z,11Z,14Z)/18:0/20:5(5Z,8Z,11Z,14Z,17Z)); TG(20:4(5Z,8Z,11Z,14Z)/18:0/22:5(7Z,10Z,13Z,16Z,19Z)); TG(20:4(5Z,8Z,11Z,14Z)/18:0/22:6(4Z,7Z,10Z,13Z,16Z,19Z)); TG(20:4(5Z,8Z,11Z,14Z)/18:0/O-18:0); TG(20:4(5Z,8Z,11Z,14Z)/20:0/20:4(5Z,8Z,11Z,14Z)); TG(20:4(5Z,8Z,11Z,14Z)/20:0/22:2(13Z,16Z)); TG(20:4(5Z,8Z,11Z,14Z)/20:0/22:4(7Z,10Z,13Z,16Z)); TG(20:4(5Z,8Z,11Z,14Z)/20:0/22:5(4Z,7Z,10Z,13Z,16Z)); TG(20:4(5Z,8Z,11Z,14Z)/20:0/18:3(9Z,12Z,15Z)); TG(20:4(5Z,8Z,11Z,14Z)/20:0/18:4(6Z,9Z,12Z,15Z)); TG(20:4(5Z,8Z,11Z,14Z)/20:0/20:4(8Z,11Z,14Z,17Z)); TG(20:4(5Z,8Z,11Z,14Z)/20:0/20:5(5Z,8Z,11Z,14Z,17Z)); TG(20:4(5Z,8Z,11Z,14Z)/20:0/22:5(7Z,10Z,13Z,16Z,19Z)); TG(20:4(5Z,8Z,11Z,14Z)/20:0/22:6(4Z,7Z,10Z,13Z,16Z,19Z)); TG(20:4(5Z,8Z,11Z,14Z)/20:0/O-18:0); TG(20:4(5Z,8Z,11Z,14Z)/22:0/20:4(5Z,8Z,11Z,14Z)); TG(20:4(5Z,8Z,11Z,14Z)/22:0/22:2(13Z,16Z)); TG(20:4(5Z,8Z,11Z,14Z)/22:0/22:4(7Z,10Z,13Z,16Z)); TG(20:4(5Z,8Z,11Z,14Z)/22:0/22:5(4Z,7Z,10Z,13Z,16Z)); TG(20:4(5Z,8Z,11Z,14Z)/22:0/18:3(9Z,12Z,15Z)); TG(20:4(5Z,8Z,11Z,14Z)/22:0/18:4(6Z,9Z,12Z,15Z)); TG(20:4(5Z,8Z,11Z,14Z)/22:0/20:4(8Z,11Z,14Z,17Z)); TG(20:4(5Z,8Z,11Z,14Z)/22:0/20:5(5Z,8Z,11Z,14Z,17Z)); TG(20:4(5Z,8Z,11Z,14Z)/22:0/22:5(7Z,10Z,13Z,16Z,19Z)); TG(20:4(5Z,8Z,11Z,14Z)/22:0/22:6(4Z,7Z,10Z,13Z,16Z,19Z)); TG(20:4(5Z,8Z,11Z,14Z)/22:0/O-18:0); TG(20:4(5Z,8Z,11Z,14Z)/24:0/20:4(5Z,8Z,11Z,14Z)); TG(20:4(5Z,8Z,11Z,14Z)/24:0/22:2(13Z,16Z)); TG(20:4(5Z,8Z,11Z,14Z)/24:0/22:4(7Z,10Z,13Z,16Z)); TG(20:4(5Z,8Z,11Z,14Z)/24:0/22:5(4Z,7Z,10Z,13Z,16Z)); TG(20:4(5Z,8Z,11Z,14Z)/24:0/18:3(9Z,12Z,15Z)); TG(20:4(5Z,8Z,11Z,14Z)/24:0/18:4(6Z,9Z,12Z,15Z)); TG(20:4(5Z,8Z,11Z,14Z)/24:0/20:4(8Z,11Z,14Z,17Z)); TG(20:4(5Z,8Z,11Z,14Z)/24:0/20:5(5Z,8Z,11Z,14Z,17Z)); TG(20:4(5Z,8Z,11Z,14Z)/24:0/22:5(7Z,10Z,13Z,16Z,19Z)); TG(20:4(5Z,8Z,11Z,14Z)/24:0/22:6(4Z,7Z,10Z,13Z,16Z,19Z)); TG(20:4(5Z,8Z,11Z,14Z)/24:0/O-18:0); TG(20:4(5Z,8Z,11Z,14Z)/14:1(9Z)/20:4(5Z,8Z,11Z,14Z)); TG(20:4(5Z,8Z,11Z,14Z)/14:1(9Z)/22:2(13Z,16Z)); TG(20:4(5Z,8Z,11Z,14Z)/14:1(9Z)/22:4(7Z,10Z,13Z,16Z)); TG(20:4(5Z,8Z,11Z,14Z)/14:1(9Z)/22:5(4Z,7Z,10Z,13Z,16Z)); TG(20:4(5Z,8Z,11Z,14Z)/14:1(9Z)/18:3(9Z,12Z,15Z)); TG(20:4(5Z,8Z,11Z,14Z)/14:1(9Z)/18:4(6Z,9Z,12Z,15Z)); TG(20:4(5Z,8Z,11Z,14Z)/14:1(9Z)/20:4(8Z,11Z,14Z,17Z)); TG(20:4(5Z,8Z,11Z,14Z)/14:1(9Z)/20:5(5Z,8Z,11Z,14Z,17Z)); TG(20:4(5Z,8Z,11Z,14Z)/14:1(9Z)/22:5(7Z,10Z,13Z,16Z,19Z)); TG(20:4(5Z,8Z,11Z,14Z)/14:1(9Z)/22:6(4Z,7Z,10Z,13Z,16Z,19Z)); TG(20:4(5Z,8Z,11Z,14Z)/14:1(9Z)/O-18:0); TG(20:4(5Z,8Z,11Z,14Z)/16:1(9Z)/20:4(5Z,8Z,11Z,14Z)); TG(20:4(5Z,8Z,11Z,14Z)/16:1(9Z)/22:2(13Z,16Z)); TG(20:4(5Z,8Z,11Z,14Z)/16:1(9Z)/22:4(7Z,10Z,13Z,16Z)); TG(20:4(5Z,8Z,11Z,14Z)/16:1(9Z)/22:5(4Z,7Z,10Z,13Z,16Z)); TG(20:4(5Z,8Z,11Z,14Z)/16:1(9Z)/18:3(9Z,12Z,15Z)); TG(20:4(5Z,8Z,11Z,14Z)/16:1(9Z)/18:4(6Z,9Z,12Z,15Z)); TG(20:4(5Z,8Z,11Z,14Z)/16:1(9Z)/20:4(8Z,11Z,14Z,17Z)); TG(20:4(5Z,8Z,11Z,14Z)/16:1(9Z)/20:5(5Z,8Z,11Z,14Z,17Z)); TG(20:4(5Z,8Z,11Z,14Z)/16:1(9Z)/22:5(7Z,10Z,13Z,16Z,19Z)); TG(20:4(5Z,8Z,11Z,14Z)/16:1(9Z)/22:6(4Z,7Z,10Z,13Z,16Z,19Z)); TG(20:4(5Z,8Z,11Z,14Z)/16:1(9Z)/O-18:0); TG(20:4(5Z,8Z,11Z,14Z)/18:1(11Z)/22:2(13Z,16Z)); TG(20:4(5Z,8Z,11Z,14Z)/18:1(11Z)/22:4(7Z,10Z,13Z,16Z)); TG(20:4(5Z,8Z,11Z,14Z)/18:1(11Z)/22:5(4Z,7Z,10Z,13Z,16Z)); TG(20:4(5Z,8Z,11Z,14Z)/18:1(11Z)/18:3(9Z,12Z,15Z)); TG(20:4(5Z,8Z,11Z,14Z)/18:1(11Z)/18:4(6Z,9Z,12Z,15Z)); TG(20:4(5Z,8Z,11Z,14Z)/18:1(11Z)/20:4(8Z,11Z,14Z,17Z)); TG(20:4(5Z,8Z,11Z,14Z)/18:1(11Z)/20:5(5Z,8Z,11Z,14Z,17Z)); TG(20:4(5Z,8Z,11Z,14Z)/18:1(11Z)/22:5(7Z,10Z,13Z,16Z,19Z)); TG(20:4(5Z,8Z,11Z,14Z)/18:1(11Z)/22:6(4Z,7Z,10Z,13Z,16Z,19Z)); TG(20:4(5Z,8Z,11Z,14Z)/18:1(11Z)/O-18:0); TG(20:4(5Z,8Z,11Z,14Z)/18:1(9Z)/20:4(5Z,8Z,11Z,14Z)); TG(20:4(5Z,8Z,11Z,14Z)/18:1(9Z)/22:2(13Z,16Z)); TG(20:4(5Z,8Z,11Z,14Z)/18:1(9Z)/22:4(7Z,10Z,13Z,16Z)); TG(20:4(5Z,8Z,11Z,14Z)/18:1(9Z)/22:5(4Z,7Z,10Z,13Z,16Z)); TG(20:4(5Z,8Z,11Z,14Z)/18:1(9Z)/18:4(6Z,9Z,12Z,15Z)); TG(20:4(5Z,8Z,11Z,14Z)/18:1(9Z)/20:4(8Z,11Z,14Z,17Z)); TG(20:4(5Z,8Z,11Z,14Z)/18:1(9Z)/O-18:0); TG(20:4(5Z,8Z,11Z,14Z)/20:1(11Z)/20:4(5Z,8Z,11Z,14Z)); TG(20:4(5Z,8Z,11Z,14Z)/20:1(11Z)/22:2(13Z,16Z)); TG(20:4(5Z,8Z,11Z,14Z)/20:1(11Z)/22:4(7Z,10Z,13Z,16Z)); TG(20:4(5Z,8Z,11Z,14Z)/20:1(11Z)/22:5(4Z,7Z,10Z,13Z,16Z)); TG(20:4(5Z,8Z,11Z,14Z)/20:1(11Z)/18:3(9Z,12Z,15Z)); TG(20:4(5Z,8Z,11Z,14Z)/20:1(11Z)/18:4(6Z,9Z,12Z,15Z)); TG(20:4(5Z,8Z,11Z,14Z)/20:1(11Z)/20:4(8Z,11Z,14Z,17Z)); TG(20:4(5Z,8Z,11Z,14Z)/20:1(11Z)/20:5(5Z,8Z,11Z,14Z,17Z)); TG(20:4(5Z,8Z,11Z,14Z)/20:1(11Z)/22:5(7Z,10Z,13Z,16Z,19Z)); TG(20:4(5Z,8Z,11Z,14Z)/20:1(11Z)/22:6(4Z,7Z,10Z,13Z,16Z,19Z)); TG(20:4(5Z,8Z,11Z,14Z)/20:1(11Z)/O-18:0); TG(20:4(5Z,8Z,11Z,14Z)/20:3(5Z,8Z,11Z)/20:4(5Z,8Z,11Z,14Z)); TG(20:4(5Z,8Z,11Z,14Z)/20:3(5Z,8Z,11Z)/22:2(13Z,16Z)); TG(20:4(5Z,8Z,11Z,14Z)/20:3(5Z,8Z,11Z)/22:4(7Z,10Z,13Z,16Z)); TG(20:4(5Z,8Z,11Z,14Z)/20:3(5Z,8Z,11Z)/22:5(4Z,7Z,10Z,13Z,16Z)); TG(20:4(5Z,8Z,11Z,14Z)/20:3(5Z,8Z,11Z)/18:3(9Z,12Z,15Z)); TG(20:4(5Z,8Z,11Z,14Z)/20:3(5Z,8Z,11Z)/18:4(6Z,9Z,12Z,15Z)); TG(20:4(5Z,8Z,11Z,14Z)/20:3(5Z,8Z,11Z)/20:4(8Z,11Z,14Z,17Z)); TG(20:4(5Z,8Z,11Z,14Z)/20:3(5Z,8Z,11Z)/20:5(5Z,8Z,11Z,14Z,17Z)); TG(20:4(5Z,8Z,11Z,14Z)/20:3(5Z,8Z,11Z)/22:5(7Z,10Z,13Z,16Z,19Z)); TG(20:4(5Z,8Z,11Z,14Z)/20:3(5Z,8Z,11Z)/22:6(4Z,7Z,10Z,13Z,16Z,19Z)); TG(20:4(5Z,8Z,11Z,14Z)/20:3(5Z,8Z,11Z)/O-18:0); TG(20:4(5Z,8Z,11Z,14Z)/22:1(13Z)/20:4(5Z,8Z,11Z,14Z)); TG(20:4(5Z,8Z,11Z,14Z)/22:1(13Z)/22:2(13Z,16Z)); TG(20:4(5Z,8Z,11Z,14Z)/22:1(13Z)/22:4(7Z,10Z,13Z,16Z)); TG(20:4(5Z,8Z,11Z,14Z)/22:1(13Z)/22:5(4Z,7Z,10Z,13Z,16Z)); TG(20:4(5Z,8Z,11Z,14Z)/22:1(13Z)/18:3(9Z,12Z,15Z)); TG(20:4(5Z,8Z,11Z,14Z)/22:1(13Z)/18:4(6Z,9Z,12Z,15Z)); TG(20:4(5Z,8Z,11Z,14Z)/22:1(13Z)/20:4(8Z,11Z,14Z,17Z)); TG(20:4(5Z,8Z,11Z,14Z)/22:1(13Z)/20:5(5Z,8Z,11Z,14Z,17Z)); TG(20:4(5Z,8Z,11Z,14Z)/22:1(13Z)/22:5(7Z,10Z,13Z,16Z,19Z)); TG(20:4(5Z,8Z,11Z,14Z)/22:1(13Z)/22:6(4Z,7Z,10Z,13Z,16Z,19Z)); TG(20:4(5Z,8Z,11Z,14Z)/22:1(13Z)/O-18:0); TG(20:4(5Z,8Z,11Z,14Z)/24:1(15Z)/20:4(5Z,8Z,11Z,14Z)); TG(20:4(5Z,8Z,11Z,14Z)/24:1(15Z)/22:2(13Z,16Z)); TG(20:4(5Z,8Z,11Z,14Z)/24:1(15Z)/22:4(7Z,10Z,13Z,16Z)); TG(20:4(5Z,8Z,11Z,14Z)/24:1(15Z)/22:5(4Z,7Z,10Z,13Z,16Z)); TG(20:4(5Z,8Z,11Z,14Z)/24:1(15Z)/18:3(9Z,12Z,15Z)); TG(20:4(5Z,8Z,11Z,14Z)/24:1(15Z)/18:4(6Z,9Z,12Z,15Z)); TG(20:4(5Z,8Z,11Z,14Z)/24:1(15Z)/20:4(8Z,11Z,14Z,17Z)); TG(20:4(5Z,8Z,11Z,14Z)/24:1(15Z)/20:5(5Z,8Z,11Z,14Z,17Z)); TG(20:4(5Z,8Z,11Z,14Z)/24:1(15Z)/22:5(7Z,10Z,13Z,16Z,19Z)); TG(20:4(5Z,8Z,11Z,14Z)/24:1(15Z)/22:6(4Z,7Z,10Z,13Z,16Z,19Z)); TG(20:4(5Z,8Z,11Z,14Z)/24:1(15Z)/O-18:0); TG(20:4(5Z,8Z,11Z,14Z)/18:2(9Z,12Z)/20:4(5Z,8Z,11Z,14Z)); TG(20:4(5Z,8Z,11Z,14Z)/18:2(9Z,12Z)/22:2(13Z,16Z)); TG(20:4(5Z,8Z,11Z,14Z)/18:2(9Z,12Z)/22:4(7Z,10Z,13Z,16Z)); TG(20:4(5Z,8Z,11Z,14Z)/18:2(9Z,12Z)/22:5(4Z,7Z,10Z,13Z,16Z)); TG(20:4(5Z,8Z,11Z,14Z)/18:2(9Z,12Z)/18:4(6Z,9Z,12Z,15Z)); TG(20:4(5Z,8Z,11Z,14Z)/18:2(9Z,12Z)/20:4(8Z,11Z,14Z,17Z)); TG(20:4(5Z,8Z,11Z,14Z)/18:2(9Z,12Z)/O-18:0); TG(20:4(5Z,8Z,11Z,14Z)/18:3(6Z,9Z,12Z)/20:4(5Z,8Z,11Z,14Z)); TG(20:4(5Z,8Z,11Z,14Z)/18:3(6Z,9Z,12Z)/22:2(13Z,16Z)); TG(20:4(5Z,8Z,11Z,14Z)/18:3(6Z,9Z,12Z)/22:4(7Z,10Z,13Z,16Z)); TG(20:4(5Z,8Z,11Z,14Z)/18:3(6Z,9Z,12Z)/22:5(4Z,7Z,10Z,13Z,16Z)); TG(20:4(5Z,8Z,11Z,14Z)/18:3(6Z,9Z,12Z)/18:3(9Z,12Z,15Z)); TG(20:4(5Z,8Z,11Z,14Z)/18:3(6Z,9Z,12Z)/18:4(6Z,9Z,12Z,15Z)); TG(20:4(5Z,8Z,11Z,14Z)/18:3(6Z,9Z,12Z)/20:4(8Z,11Z,14Z,17Z)); TG(20:4(5Z,8Z,11Z,14Z)/18:3(6Z,9Z,12Z)/20:5(5Z,8Z,11Z,14Z,17Z)); TG(20:4(5Z,8Z,11Z,14Z)/18:3(6Z,9Z,12Z)/22:5(7Z,10Z,13Z,16Z,19Z)); TG(20:4(5Z,8Z,11Z,14Z)/18:3(6Z,9Z,12Z)/22:6(4Z,7Z,10Z,13Z,16Z,19Z)); TG(20:4(5Z,8Z,11Z,14Z)/18:3(6Z,9Z,12Z)/O-18:0); TG(20:4(5Z,8Z,11Z,14Z)/20:2n6/20:4(5Z,8Z,11Z,14Z)); TG(20:4(5Z,8Z,11Z,14Z)/20:2n6/22:2(13Z,16Z)); TG(20:4(5Z,8Z,11Z,14Z)/20:2n6/22:4(7Z,10Z,13Z,16Z)); TG(20:4(5Z,8Z,11Z,14Z)/20:2n6/22:5(4Z,7Z,10Z,13Z,16Z)); TG(20:4(5Z,8Z,11Z,14Z)/20:2n6/18:3(9Z,12Z,15Z)); TG(20:4(5Z,8Z,11Z,14Z)/20:2n6/18:4(6Z,9Z,12Z,15Z)); TG(20:4(5Z,8Z,11Z,14Z)/20:2n6/20:4(8Z,11Z,14Z,17Z)); TG(20:4(5Z,8Z,11Z,14Z)/20:2n6/20:5(5Z,8Z,11Z,14Z,17Z)); TG(20:4(5Z,8Z,11Z,14Z)/20:2n6/22:5(7Z,10Z,13Z,16Z,19Z)); TG(20:4(5Z,8Z,11Z,14Z)/20:2n6/22:6(4Z,7Z,10Z,13Z,16Z,19Z)); TG(20:4(5Z,8Z,11Z,14Z)/20:2n6/O-18:0); TG(20:4(5Z,8Z,11Z,14Z)/20:3n6/20:4(5Z,8Z,11Z,14Z)); TG(20:4(5Z,8Z,11Z,14Z)/20:3n6/22:2(13Z,16Z)); TG(20:4(5Z,8Z,11Z,14Z)/20:3n6/22:4(7Z,10Z,13Z,16Z)); TG(20:4(5Z,8Z,11Z,14Z)/20:3n6/22:5(4Z,7Z,10Z,13Z,16Z)); TG(20:4(5Z,8Z,11Z,14Z)/20:3n6/18:3(9Z,12Z,15Z)); TG(20:4(5Z,8Z,11Z,14Z)/20:3n6/18:4(6Z,9Z,12Z,15Z)); TG(20:4(5Z,8Z,11Z,14Z)/20:3n6/20:4(8Z,11Z,14Z,17Z)); TG(20:4(5Z,8Z,11Z,14Z)/20:3n6/20:5(5Z,8Z,11Z,14Z,17Z)); TG(20:4(5Z,8Z,11Z,14Z)/20:3n6/22:5(7Z,10Z,13Z,16Z,19Z)); TG(20:4(5Z,8Z,11Z,14Z)/20:3n6/22:6(4Z,7Z,10Z,13Z,16Z,19Z)); TG(20:4(5Z,8Z,11Z,14Z)/20:3n6/O-18:0); TG(20:4(5Z,8Z,11Z,14Z)/20:4(5Z,8Z,11Z,14Z)/22:2(13Z,16Z)); TG(20:4(5Z,8Z,11Z,14Z)/20:4(5Z,8Z,11Z,14Z)/22:4(7Z,10Z,13Z,16Z)); TG(20:4(5Z,8Z,11Z,14Z)/20:4(5Z,8Z,11Z,14Z)/22:5(4Z,7Z,10Z,13Z,16Z)); TG(20:4(5Z,8Z,11Z,14Z)/20:4(5Z,8Z,11Z,14Z)/18:4(6Z,9Z,12Z,15Z)); TG(20:4(5Z,8Z,11Z,14Z)/20:4(5Z,8Z,11Z,14Z)/20:4(8Z,11Z,14Z,17Z)); TG(20:4(5Z,8Z,11Z,14Z)/20:4(5Z,8Z,11Z,14Z)/20:5(5Z,8Z,11Z,14Z,17Z)); TG(20:4(5Z,8Z,11Z,14Z)/20:4(5Z,8Z,11Z,14Z)/22:5(7Z,10Z,13Z,16Z,19Z)); TG(20:4(5Z,8Z,11Z,14Z)/20:4(5Z,8Z,11Z,14Z)/O-18:0); TG(20:4(5Z,8Z,11Z,14Z)/22:2(13Z,16Z)/20:4(5Z,8Z,11Z,14Z)); TG(20:4(5Z,8Z,11Z,14Z)/22:2(13Z,16Z)/22:2(13Z,16Z)); TG(20:4(5Z,8Z,11Z,14Z)/22:2(13Z,16Z)/22:4(7Z,10Z,13Z,16Z)); TG(20:4(5Z,8Z,11Z,14Z)/22:2(13Z,16Z)/22:5(4Z,7Z,10Z,13Z,16Z)); TG(20:4(5Z,8Z,11Z,14Z)/22:2(13Z,16Z)/18:3(9Z,12Z,15Z)); TG(20:4(5Z,8Z,11Z,14Z)/22:2(13Z,16Z)/18:4(6Z,9Z,12Z,15Z)); TG(20:4(5Z,8Z,11Z,14Z)/22:2(13Z,16Z)/20:4(8Z,11Z,14Z,17Z)); TG(20:4(5Z,8Z,11Z,14Z)/22:2(13Z,16Z)/20:5(5Z,8Z,11Z,14Z,17Z)); TG(20:4(5Z,8Z,11Z,14Z)/22:2(13Z,16Z)/22:5(7Z,10Z,13Z,16Z,19Z)); TG(20:4(5Z,8Z,11Z,14Z)/22:2(13Z,16Z)/22:6(4Z,7Z,10Z,13Z,16Z,19Z)); TG(20:4(5Z,8Z,11Z,14Z)/22:2(13Z,16Z)/O-18:0); TG(20:4(5Z,8Z,11Z,14Z)/22:4(7Z,10Z,13Z,16Z)/20:4(5Z,8Z,11Z,14Z)); TG(20:4(5Z,8Z,11Z,14Z)/22:4(7Z,10Z,13Z,16Z)/22:2(13Z,16Z)); TG(20:4(5Z,8Z,11Z,14Z)/22:4(7Z,10Z,13Z,16Z)/22:4(7Z,10Z,13Z,16Z)); TG(20:4(5Z,8Z,11Z,14Z)/22:4(7Z,10Z,13Z,16Z)/22:5(4Z,7Z,10Z,13Z,16Z)); TG(20:4(5Z,8Z,11Z,14Z)/22:4(7Z,10Z,13Z,16Z)/18:3(9Z,12Z,15Z)); TG(20:4(5Z,8Z,11Z,14Z)/22:4(7Z,10Z,13Z,16Z)/18:4(6Z,9Z,12Z,15Z)); TG(20:4(5Z,8Z,11Z,14Z)/22:4(7Z,10Z,13Z,16Z)/20:4(8Z,11Z,14Z,17Z)); TG(20:4(5Z,8Z,11Z,14Z)/22:4(7Z,10Z,13Z,16Z)/20:5(5Z,8Z,11Z,14Z,17Z)); TG(20:4(5Z,8Z,11Z,14Z)/22:4(7Z,10Z,13Z,16Z)/22:5(7Z,10Z,13Z,16Z,19Z)); TG(20:4(5Z,8Z,11Z,14Z)/22:4(7Z,10Z,13Z,16Z)/22:6(4Z,7Z,10Z,13Z,16Z,19Z)); TG(20:4(5Z,8Z,11Z,14Z)/22:4(7Z,10Z,13Z,16Z)/O-18:0); TG(20:4(5Z,8Z,11Z,14Z)/22:5(4Z,7Z,10Z,13Z,16Z)/20:4(5Z,8Z,11Z,14Z)); TG(20:4(5Z,8Z,11Z,14Z)/22:5(4Z,7Z,10Z,13Z,16Z)/22:2(13Z,16Z)); TG(20:4(5Z,8Z,11Z,14Z)/22:5(4Z,7Z,10Z,13Z,16Z)/22:4(7Z,10Z,13Z,16Z)); TG(20:4(5Z,8Z,11Z,14Z)/22:5(4Z,7Z,10Z,13Z,16Z)/22:5(4Z,7Z,10Z,13Z,16Z)); TG(20:4(5Z,8Z,11Z,14Z)/22:5(4Z,7Z,10Z,13Z,16Z)/18:3(9Z,12Z,15Z)); TG(20:4(5Z,8Z,11Z,14Z)/22:5(4Z,7Z,10Z,13Z,16Z)/18:4(6Z,9Z,12Z,15Z)); TG(20:4(5Z,8Z,11Z,14Z)/22:5(4Z,7Z,10Z,13Z,16Z)/20:4(8Z,11Z,14Z,17Z)); TG(20:4(5Z,8Z,11Z,14Z)/22:5(4Z,7Z,10Z,13Z,16Z)/20:5(5Z,8Z,11Z,14Z,17Z)); TG(20:4(5Z,8Z,11Z,14Z)/22:5(4Z,7Z,10Z,13Z,16Z)/22:5(7Z,10Z,13Z,16Z,19Z)); TG(20:4(5Z,8Z,11Z,14Z)/22:5(4Z,7Z,10Z,13Z,16Z)/22:6(4Z,7Z,10Z,13Z,16Z,19Z)); TG(20:4(5Z,8Z,11Z,14Z)/22:5(4Z,7Z,10Z,13Z,16Z)/O-18:0); TG(20:4(5Z,8Z,11Z,14Z)/18:3(9Z,12Z,15Z)/20:4(5Z,8Z,11Z,14Z)); TG(20:4(5Z,8Z,11Z,14Z)/18:3(9Z,12Z,15Z)/22:2(13Z,16Z)); TG(20:4(5Z,8Z,11Z,14Z)/18:3(9Z,12Z,15Z)/22:4(7Z,10Z,13Z,16Z)); TG(20:4(5Z,8Z,11Z,14Z)/18:3(9Z,12Z,15Z)/22:5(4Z,7Z,10Z,13Z,16Z)); TG(20:4(5Z,8Z,11Z,14Z)/18:3(9Z,12Z,15Z)/18:3(9Z,12Z,15Z)); TG(20:4(5Z,8Z,11Z,14Z)/18:3(9Z,12Z,15Z)/18:4(6Z,9Z,12Z,15Z)); TG(20:4(5Z,8Z,11Z,14Z)/18:3(9Z,12Z,15Z)/20:4(8Z,11Z,14Z,17Z)); TG(20:4(5Z,8Z,11Z,14Z)/18:3(9Z,12Z,15Z)/20:5(5Z,8Z,11Z,14Z,17Z)); TG(20:4(5Z,8Z,11Z,14Z)/18:3(9Z,12Z,15Z)/22:5(7Z,10Z,13Z,16Z,19Z)); TG(20:4(5Z,8Z,11Z,14Z)/18:3(9Z,12Z,15Z)/22:6(4Z,7Z,10Z,13Z,16Z,19Z)); TG(20:4(5Z,8Z,11Z,14Z)/18:3(9Z,12Z,15Z)/O-18:0); TG(20:4(5Z,8Z,11Z,14Z)/18:4(6Z,9Z,12Z,15Z)/20:4(5Z,8Z,11Z,14Z)); TG(20:4(5Z,8Z,11Z,14Z)/18:4(6Z,9Z,12Z,15Z)/22:2(13Z,16Z)); TG(20:4(5Z,8Z,11Z,14Z)/18:4(6Z,9Z,12Z,15Z)/22:4(7Z,10Z,13Z,16Z)); TG(20:4(5Z,8Z,11Z,14Z)/18:4(6Z,9Z,12Z,15Z)/22:5(4Z,7Z,10Z,13Z,16Z)); TG(20:4(5Z,8Z,11Z,14Z)/18:4(6Z,9Z,12Z,15Z)/18:3(9Z,12Z,15Z)); TG(20:4(5Z,8Z,11Z,14Z)/18:4(6Z,9Z,12Z,15Z)/18:4(6Z,9Z,12Z,15Z)); TG(20:4(5Z,8Z,11Z,14Z)/18:4(6Z,9Z,12Z,15Z)/20:4(8Z,11Z,14Z,17Z)); TG(20:4(5Z,8Z,11Z,14Z)/18:4(6Z,9Z,12Z,15Z)/20:5(5Z,8Z,11Z,14Z,17Z)); TG(20:4(5Z,8Z,11Z,14Z)/18:4(6Z,9Z,12Z,15Z)/22:5(7Z,10Z,13Z,16Z,19Z)); TG(20:4(5Z,8Z,11Z,14Z)/18:4(6Z,9Z,12Z,15Z)/22:6(4Z,7Z,10Z,13Z,16Z,19Z)); TG(20:4(5Z,8Z,11Z,14Z)/18:4(6Z,9Z,12Z,15Z)/O-18:0); TG(20:4(5Z,8Z,11Z,14Z)/20:4(8Z,11Z,14Z,17Z)/20:4(5Z,8Z,11Z,14Z)); TG(20:4(5Z,8Z,11Z,14Z)/20:4(8Z,11Z,14Z,17Z)/22:2(13Z,16Z)); TG(20:4(5Z,8Z,11Z,14Z)/20:4(8Z,11Z,14Z,17Z)/22:4(7Z,10Z,13Z,16Z)); TG(20:4(5Z,8Z,11Z,14Z)/20:4(8Z,11Z,14Z,17Z)/22:5(4Z,7Z,10Z,13Z,16Z)); TG(20:4(5Z,8Z,11Z,14Z)/20:4(8Z,11Z,14Z,17Z)/18:3(9Z,12Z,15Z)); TG(20:4(5Z,8Z,11Z,14Z)/20:4(8Z,11Z,14Z,17Z)/18:4(6Z,9Z,12Z,15Z)); TG(20:4(5Z,8Z,11Z,14Z)/20:4(8Z,11Z,14Z,17Z)/20:4(8Z,11Z,14Z,17Z)); TG(20:4(5Z,8Z,11Z,14Z)/20:4(8Z,11Z,14Z,17Z)/20:5(5Z,8Z,11Z,14Z,17Z)); TG(20:4(5Z,8Z,11Z,14Z)/20:4(8Z,11Z,14Z,17Z)/22:5(7Z,10Z,13Z,16Z,19Z)); TG(20:4(5Z,8Z,11Z,14Z)/20:4(8Z,11Z,14Z,17Z)/22:6(4Z,7Z,10Z,13Z,16Z,19Z)); TG(20:4(5Z,8Z,11Z,14Z)/20:4(8Z,11Z,14Z,17Z)/O-18:0); TG(20:4(5Z,8Z,11Z,14Z)/20:5(5Z,8Z,11Z,14Z,17Z)/20:4(5Z,8Z,11Z,14Z)); TG(20:4(5Z,8Z,11Z,14Z)/20:5(5Z,8Z,11Z,14Z,17Z)/22:2(13Z,16Z)); TG(20:4(5Z,8Z,11Z,14Z)/20:5(5Z,8Z,11Z,14Z,17Z)/22:4(7Z,10Z,13Z,16Z)); TG(20:4(5Z,8Z,11Z,14Z)/20:5(5Z,8Z,11Z,14Z,17Z)/22:5(4Z,7Z,10Z,13Z,16Z)); TG(20:4(5Z,8Z,11Z,14Z)/20:5(5Z,8Z,11Z,14Z,17Z)/18:3(9Z,12Z,15Z)); TG(20:4(5Z,8Z,11Z,14Z)/20:5(5Z,8Z,11Z,14Z,17Z)/18:4(6Z,9Z,12Z,15Z)); TG(20:4(5Z,8Z,11Z,14Z)/20:5(5Z,8Z,11Z,14Z,17Z)/20:4(8Z,11Z,14Z,17Z)); TG(20:4(5Z,8Z,11Z,14Z)/20:5(5Z,8Z,11Z,14Z,17Z)/20:5(5Z,8Z,11Z,14Z,17Z)); TG(20:4(5Z,8Z,11Z,14Z)/20:5(5Z,8Z,11Z,14Z,17Z)/22:5(7Z,10Z,13Z,16Z,19Z)); TG(20:4(5Z,8Z,11Z,14Z)/20:5(5Z,8Z,11Z,14Z,17Z)/22:6(4Z,7Z,10Z,13Z,16Z,19Z)); TG(20:4(5Z,8Z,11Z,14Z)/20:5(5Z,8Z,11Z,14Z,17Z)/O-18:0); TG(20:4(5Z,8Z,11Z,14Z)/22:5(7Z,10Z,13Z,16Z,19Z)/20:4(5Z,8Z,11Z,14Z)); TG(20:4(5Z,8Z,11Z,14Z)/22:5(7Z,10Z,13Z,16Z,19Z)/22:2(13Z,16Z)); TG(20:4(5Z,8Z,11Z,14Z)/22:5(7Z,10Z,13Z,16Z,19Z)/22:4(7Z,10Z,13Z,16Z)); TG(20:4(5Z,8Z,11Z,14Z)/22:5(7Z,10Z,13Z,16Z,19Z)/22:5(4Z,7Z,10Z,13Z,16Z)); TG(20:4(5Z,8Z,11Z,14Z)/22:5(7Z,10Z,13Z,16Z,19Z)/18:3(9Z,12Z,15Z)); TG(20:4(5Z,8Z,11Z,14Z)/22:5(7Z,10Z,13Z,16Z,19Z)/18:4(6Z,9Z,12Z,15Z)); TG(20:4(5Z,8Z,11Z,14Z)/22:5(7Z,10Z,13Z,16Z,19Z)/20:4(8Z,11Z,14Z,17Z)); TG(20:4(5Z,8Z,11Z,14Z)/22:5(7Z,10Z,13Z,16Z,19Z)/20:5(5Z,8Z,11Z,14Z,17Z)); TG(20:4(5Z,8Z,11Z,14Z)/22:5(7Z,10Z,13Z,16Z,19Z)/22:5(7Z,10Z,13Z,16Z,19Z)); TG(20:4(5Z,8Z,11Z,14Z)/22:5(7Z,10Z,13Z,16Z,19Z)/22:6(4Z,7Z,10Z,13Z,16Z,19Z)); TG(20:4(5Z,8Z,11Z,14Z)/22:5(7Z,10Z,13Z,16Z,19Z)/O-18:0); TG(20:4(5Z,8Z,11Z,14Z)/22:6(4Z,7Z,10Z,13Z,16Z,19Z)/20:4(5Z,8Z,11Z,14Z)); TG(20:4(5Z,8Z,11Z,14Z)/22:6(4Z,7Z,10Z,13Z,16Z,19Z)/22:2(13Z,16Z)); TG(20:4(5Z,8Z,11Z,14Z)/22:6(4Z,7Z,10Z,13Z,16Z,19Z)/22:4(7Z,10Z,13Z,16Z)); TG(20:4(5Z,8Z,11Z,14Z)/22:6(4Z,7Z,10Z,13Z,16Z,19Z)/22:5(4Z,7Z,10Z,13Z,16Z)); TG(20:4(5Z,8Z,11Z,14Z)/22:6(4Z,7Z,10Z,13Z,16Z,19Z)/18:3(9Z,12Z,15Z)); TG(20:4(5Z,8Z,11Z,14Z)/22:6(4Z,7Z,10Z,13Z,16Z,19Z)/18:4(6Z,9Z,12Z,15Z)); TG(20:4(5Z,8Z,11Z,14Z)/22:6(4Z,7Z,10Z,13Z,16Z,19Z)/20:4(8Z,11Z,14Z,17Z)); TG(20:4(5Z,8Z,11Z,14Z)/22:6(4Z,7Z,10Z,13Z,16Z,19Z)/20:5(5Z,8Z,11Z,14Z,17Z)); TG(20:4(5Z,8Z,11Z,14Z)/22:6(4Z,7Z,10Z,13Z,16Z,19Z)/22:5(7Z,10Z,13Z,16Z,19Z)); TG(20:4(5Z,8Z,11Z,14Z)/22:6(4Z,7Z,10Z,13Z,16Z,19Z)/22:6(4Z,7Z,10Z,13Z,16Z,19Z)); TG(20:4(5Z,8Z,11Z,14Z)/22:6(4Z,7Z,10Z,13Z,16Z,19Z)/O-18:0); TG(20:4(5Z,8Z,11Z,14Z)/O-18:0/20:4(5Z,8Z,11Z,14Z)); TG(20:4(5Z,8Z,11Z,14Z)/O-18:0/22:2(13Z,16Z)); TG(20:4(5Z,8Z,11Z,14Z)/O-18:0/22:4(7Z,10Z,13Z,16Z)); TG(20:4(5Z,8Z,11Z,14Z)/O-18:0/22:5(4Z,7Z,10Z,13Z,16Z)); TG(20:4(5Z,8Z,11Z,14Z)/O-18:0/18:3(9Z,12Z,15Z)); TG(20:4(5Z,8Z,11Z,14Z)/O-18:0/18:4(6Z,9Z,12Z,15Z)); TG(20:4(5Z,8Z,11Z,14Z)/O-18:0/20:4(8Z,11Z,14Z,17Z)); TG(20:4(5Z,8Z,11Z,14Z)/O-18:0/20:5(5Z,8Z,11Z,14Z,17Z)); TG(20:4(5Z,8Z,11Z,14Z)/O-18:0/22:5(7Z,10Z,13Z,16Z,19Z)); TG(20:4(5Z,8Z,11Z,14Z)/O-18:0/22:6(4Z,7Z,10Z,13Z,16Z,19Z)); TG(22:2(13Z,16Z)/14:0/22:2(13Z,16Z)); TG(22:2(13Z,16Z)/14:0/22:4(7Z,10Z,13Z,16Z)); TG(22:2(13Z,16Z)/14:0/22:5(4Z,7Z,10Z,13Z,16Z)); TG(22:2(13Z,16Z)/14:0/18:3(9Z,12Z,15Z)); TG(22:2(13Z,16Z)/14:0/18:4(6Z,9Z,12Z,15Z)); TG(22:2(13Z,16Z)/14:0/20:4(8Z,11Z,14Z,17Z)); TG(22:2(13Z,16Z)/14:0/20:5(5Z,8Z,11Z,14Z,17Z)); TG(22:2(13Z,16Z)/14:0/22:5(7Z,10Z,13Z,16Z,19Z)); TG(22:2(13Z,16Z)/14:0/22:6(4Z,7Z,10Z,13Z,16Z,19Z)); TG(22:2(13Z,16Z)/14:0/O-18:0); TG(22:2(13Z,16Z)/15:0/22:2(13Z,16Z)); TG(22:2(13Z,16Z)/15:0/22:4(7Z,10Z,13Z,16Z)); TG(22:2(13Z,16Z)/15:0/22:5(4Z,7Z,10Z,13Z,16Z)); TG(22:2(13Z,16Z)/15:0/18:3(9Z,12Z,15Z)); TG(22:2(13Z,16Z)/15:0/18:4(6Z,9Z,12Z,15Z)); TG(22:2(13Z,16Z)/15:0/20:4(8Z,11Z,14Z,17Z)); TG(22:2(13Z,16Z)/15:0/20:5(5Z,8Z,11Z,14Z,17Z)); TG(22:2(13Z,16Z)/15:0/22:5(7Z,10Z,13Z,16Z,19Z)); TG(22:2(13Z,16Z)/15:0/22:6(4Z,7Z,10Z,13Z,16Z,19Z)); TG(22:2(13Z,16Z)/15:0/O-18:0); TG(22:2(13Z,16Z)/16:0/22:2(13Z,16Z)); TG(22:2(13Z,16Z)/16:0/22:4(7Z,10Z,13Z,16Z)); TG(22:2(13Z,16Z)/16:0/22:5(4Z,7Z,10Z,13Z,16Z)); TG(22:2(13Z,16Z)/16:0/18:3(9Z,12Z,15Z)); TG(22:2(13Z,16Z)/16:0/18:4(6Z,9Z,12Z,15Z)); TG(22:2(13Z,16Z)/16:0/20:4(8Z,11Z,14Z,17Z)); TG(22:2(13Z,16Z)/16:0/20:5(5Z,8Z,11Z,14Z,17Z)); TG(22:2(13Z,16Z)/16:0/22:5(7Z,10Z,13Z,16Z,19Z)); TG(22:2(13Z,16Z)/16:0/22:6(4Z,7Z,10Z,13Z,16Z,19Z)); TG(22:2(13Z,16Z)/16:0/O-18:0); TG(22:2(13Z,16Z)/18:0/22:2(13Z,16Z)); TG(22:2(13Z,16Z)/18:0/22:4(7Z,10Z,13Z,16Z)); TG(22:2(13Z,16Z)/18:0/22:5(4Z,7Z,10Z,13Z,16Z)); TG(22:2(13Z,16Z)/18:0/18:3(9Z,12Z,15Z)); TG(22:2(13Z,16Z)/18:0/18:4(6Z,9Z,12Z,15Z)); TG(22:2(13Z,16Z)/18:0/20:4(8Z,11Z,14Z,17Z)); TG(22:2(13Z,16Z)/18:0/20:5(5Z,8Z,11Z,14Z,17Z)); TG(22:2(13Z,16Z)/18:0/22:5(7Z,10Z,13Z,16Z,19Z)); TG(22:2(13Z,16Z)/18:0/22:6(4Z,7Z,10Z,13Z,16Z,19Z)); TG(22:2(13Z,16Z)/18:0/O-18:0); TG(22:2(13Z,16Z)/20:0/22:2(13Z,16Z)); TG(22:2(13Z,16Z)/20:0/22:4(7Z,10Z,13Z,16Z)); TG(22:2(13Z,16Z)/20:0/22:5(4Z,7Z,10Z,13Z,16Z)); TG(22:2(13Z,16Z)/20:0/18:3(9Z,12Z,15Z)); TG(22:2(13Z,16Z)/20:0/18:4(6Z,9Z,12Z,15Z)); TG(22:2(13Z,16Z)/20:0/20:4(8Z,11Z,14Z,17Z)); TG(22:2(13Z,16Z)/20:0/20:5(5Z,8Z,11Z,14Z,17Z)); TG(22:2(13Z,16Z)/20:0/22:5(7Z,10Z,13Z,16Z,19Z)); TG(22:2(13Z,16Z)/20:0/22:6(4Z,7Z,10Z,13Z,16Z,19Z)); TG(22:2(13Z,16Z)/20:0/O-18:0); TG(22:2(13Z,16Z)/22:0/22:2(13Z,16Z)); TG(22:2(13Z,16Z)/22:0/22:4(7Z,10Z,13Z,16Z)); TG(22:2(13Z,16Z)/22:0/22:5(4Z,7Z,10Z,13Z,16Z)); TG(22:2(13Z,16Z)/22:0/18:3(9Z,12Z,15Z)); TG(22:2(13Z,16Z)/22:0/18:4(6Z,9Z,12Z,15Z))